One subsystem of phaeogem Ectocarpus sp3 FEMALE, a genome-scale metabolic model of Ectocarpus: 5 reactions and 44 genes.

reaction | equation | compartment | EC | gene rule | PMID
GSHTRAN-RXN | glutathione + RX => a glutathione-S-conjugate + Halide | cytosol | - | (Ecto_sp3_F_contig2306_6987_1) or (Ecto_sp3_F_contig9540_17643_1) or (Ecto_sp3_F_contig7710_15871_1) or (Ecto_sp3_F_contig231_6998_1) or (Ecto_sp3_F_contig8746_16924_1 and Ecto_sp3_F_contig33045_9504_1) or (Ecto_sp3_F_contig3941_10677_1) or (Ecto_sp3_F_contig20270_6031_1) or (Ecto_sp3_F_contig4108_10975_1) or (Ecto_sp3_F_contig4155_11058_1) or (Ecto_sp3_F_contig481_12185_1) or (Ecto_sp3_F_contig4297_11288_1) or (Ecto_sp3_F_contig1992_5886_1) or (Ecto_sp3_F_contig6115_14115_1) or (Ecto_sp3_F_contig880_16962_1) or (Ecto_sp3_F_contig8746_16924_1) or (Ecto_sp3_F_contig11485_1254_1) or (Ecto_sp3_F_contig14251_3104_1) or (Ecto_sp3_F_contig5513_13266_1) or (Ecto_sp3_F_contig4460_11568_1) or (Ecto_sp3_F_contig2267_6851_1) or (Ecto_sp3_F_contig5752_13619_1) or (Ecto_sp3_F_contig2267_6850_1 and Ecto_sp3_F_contig2267_6851_1) or (Ecto_sp3_F_contig1688_4556_1) or (Ecto_sp3_F_contig9473_17584_1) or (Ecto_sp3_F_contig2267_6850_1) or (Ecto_sp3_F_contig5513_13266_1 and Ecto_sp3_F_contig2267_6850_1 and Ecto_sp3_F_contig2267_6851_1) or (Ecto_sp3_F_contig33045_9504_1) or (Ecto_sp3_F_contig4423_11501_1) or (Ecto_sp3_F_contig36555_10185_1) or (Ecto_sp3_F_contig8936_17102_1 and Ecto_sp3_F_contig9172_17332_1 and Ecto_sp3_F_contig1314_2398_1) or (Ecto_sp3_F_contig5752_13621_1) or (Ecto_sp3_F_contig11485_1254_1 and Ecto_sp3_F_contig20284_6035_1) or (Ecto_sp3_F_contig11603_1355_1) or (Ecto_sp3_F_contig1212_1723_1) or (Ecto_sp3_F_contig20270_6031_1 and Ecto_sp3_F_contig5752_13621_1 and Ecto_sp3_F_contig5513_13266_1 and Ecto_sp3_F_contig2267_6850_1 and Ecto_sp3_F_contig2267_6851_1) or (Ecto_sp3_F_contig11485_1254_1 and Ecto_sp3_F_contig5752_13619_1 and Ecto_sp3_F_contig231_6998_1 and Ecto_sp3_F_contig20284_6035_1) | -
RXN-6641 | a glutathione-S-conjugate + H2O => an (L-cysteinylglycine)-S-conjugate + L-glutamate | cytosol | - | (Ecto_sp3_F_contig9002_17185_1) or (Ecto_sp3_F_contig6506_14568_1) | -
TRANS-RXN-358 | a glutathione-S-conjugate [cytosol] + ATP [cytosol] + H2O [cytosol] => a glutathione-S-conjugate [extracellular] + ADP [cytosol] + phosphate [cytosol] + H+ [cytosol] | several | - | (Ecto_sp3_F_contig35101_9914_1) or (Ecto_sp3_F_contig7884_16041_1) | -
L-cysteine-S-conjugate thiol-lyase (deaminating) | an L-cysteine-S-conjugate + H2O => a thiol + pyruvate + ammonium | cytosol | - | (Ecto_sp3_F_contig1708_4652_1) or (Ecto_sp3_F_contig1989_5870_1) or (Ecto_sp3_F_contig644_14504_1) or (Ecto_sp3_F_contig5717_13568_1) or (Ecto_sp3_F_contig7620_15786_1) | -
thiol S-methyltransferase | S-adenosyl-L-methionine + a thiol => S-adenosyl-L-homocysteine + a methyl thioether + H+ | cytosol | - | Ecto_sp3_F_contig173_4750_1 and Ecto_sp3_F_contig34328_9758_1 | -

Genes: Ecto_sp3_F_contig2306_6987_1, Ecto_sp3_F_contig9540_17643_1, Ecto_sp3_F_contig7710_15871_1, Ecto_sp3_F_contig231_6998_1, Ecto_sp3_F_contig8746_16924_1, Ecto_sp3_F_contig33045_9504_1, Ecto_sp3_F_contig3941_10677_1, Ecto_sp3_F_contig20270_6031_1, Ecto_sp3_F_contig4108_10975_1, Ecto_sp3_F_contig4155_11058_1, Ecto_sp3_F_contig481_12185_1, Ecto_sp3_F_contig4297_11288_1, Ecto_sp3_F_contig1992_5886_1, Ecto_sp3_F_contig6115_14115_1, Ecto_sp3_F_contig880_16962_1, Ecto_sp3_F_contig11485_1254_1, Ecto_sp3_F_contig14251_3104_1, Ecto_sp3_F_contig5513_13266_1, Ecto_sp3_F_contig4460_11568_1, Ecto_sp3_F_contig2267_6851_1, Ecto_sp3_F_contig5752_13619_1, Ecto_sp3_F_contig2267_6850_1, Ecto_sp3_F_contig1688_4556_1, Ecto_sp3_F_contig9473_17584_1, Ecto_sp3_F_contig4423_11501_1, Ecto_sp3_F_contig36555_10185_1, Ecto_sp3_F_contig8936_17102_1, Ecto_sp3_F_contig9172_17332_1, Ecto_sp3_F_contig1314_2398_1, Ecto_sp3_F_contig5752_13621_1, Ecto_sp3_F_contig20284_6035_1, Ecto_sp3_F_contig11603_1355_1, Ecto_sp3_F_contig1212_1723_1, Ecto_sp3_F_contig9002_17185_1, Ecto_sp3_F_contig6506_14568_1, Ecto_sp3_F_contig1708_4652_1, Ecto_sp3_F_contig1989_5870_1, Ecto_sp3_F_contig644_14504_1, Ecto_sp3_F_contig5717_13568_1, Ecto_sp3_F_contig7620_15786_1, Ecto_sp3_F_contig173_4750_1, Ecto_sp3_F_contig34328_9758_1, Ecto_sp3_F_contig35101_9914_1, Ecto_sp3_F_contig7884_16041_1

Subsystem: glutathione-mediated detoxification II